Pathway: D-Amino acid metabolism - Shewanella baltica OS185
KEGG pathway sbm00470
Organism: Shewanella baltica OS185 (Prokaryotes > Bacteria > other Gammaproteobacteria > Shewanella)
Derived from the reference map by orthology, which does not show that the pathway is active here.
Class: Metabolism > Metabolism of other amino acids

[Reactions]
  L-Alanine <=> D-Alanine (R00401, EC 5.1.1.1). Catalysed by alanine racemase: Shew185_0717.
  D-Alanine => D-Alanyl-D-alanine. ATP + 2 D-Alanine <=> ADP + Orthophosphate + D-Alanyl-D-alanine (R01150, EC 6.3.2.4). Catalysed by D-alanine-D-alanine ligase: Shew185_2043.
  D-Glutamine => D-Glutamate. D-Glutamine + H2O <=> D-Glutamate + Ammonia (R01579, EC 3.5.1.2). Catalysed by glutaminase: Shew185_3050.
  D-Glutamate => UDP-N-acetylmuramoyl-L-alanyl-D-glutamate. ATP + UDP-N-acetylmuramoyl-L-alanine + D-Glutamate <=> ADP + Orthophosphate + UDP-N-acetylmuramoyl-L-alanyl-D-glutamate (R02783, EC 6.3.2.9). Catalysed by UDP-N-acetylmuramoylalanine--D-glutamate ligase: Shew185_0399.
  L-Glutamate <=> D-Glutamate (R00260, EC 5.1.1.3). Catalysed by glutamate racemase: Shew185_0177.
  LL-2,6-Diaminoheptanedioate <=> meso-2,6-Diaminoheptanedioate (R02735, EC 5.1.1.7). Catalysed by diaminopimelate epimerase: Shew185_3973.
  meso-2,6-Diaminoheptanedioate => L-Lysine. meso-2,6-Diaminoheptanedioate <=> L-Lysine + CO2 (R00451, EC 4.1.1.20). Catalysed by diaminopimelate decarboxylase: Shew185_3974.
